BiGGr 562_46723: Alanine and Aspartate Metabolism
Organism: Escherichia coli (genome 562.46723)
9 reactions and 13 genes.
The model file names no subsystems; reactions are grouped by the subsystem or pathway that their identifiers have in BiGG, VMH, KEGG or MetaCyc, so a group may be only a fragment of its pathway.

- L-alanine ⇌ D-alanine in the cytosol. alanine racemase (EC 5.1.1.1), encoded by LKOMKNJG_03029 or LKOMKNJG_05009.
- FAD + D-alanine + H2O → FADH2(2-) + ammonium + pyruvate in the cytosol. D-Amino acid dehydrogenase, encoded by LKOMKNJG_03030.
- 2-oxoglutarate(2-) + L-alanine ⇌ L-glutamate(1-) + pyruvate in the cytosol. L-alanine transaminase (EC 2.6.1.2), encoded by LKOMKNJG_01542 or LKOMKNJG_01457.
- 2-oxoglutarate(2-) + L-aspartate(1-) ⇌ L-glutamate(1-) + oxaloacetate(2-) in the cytosol. aspartate transaminase (EC 2.6.1.1), encoded by LKOMKNJG_03563 or LKOMKNJG_05008.
- L-asparagine + H2O → L-aspartate(1-) + ammonium in the periplasm. L-asparaginase (EC 3.5.1.1, 3.5.1.38, 3.5.5.4), encoded by LKOMKNJG_00853.
- L-aspartate(1-) → fumarate(2-) + ammonium in the cytosol. L-aspartase (EC 4.3.1.1), encoded by LKOMKNJG_04918.
- L-asparagine + H2O → L-aspartate(1-) + ammonium in the cytosol. L-asparaginase (EC 3.5.1.1, 3.5.1.38, 3.5.5.4), encoded by LKOMKNJG_02312 or LKOMKNJG_03669.
- L-aspartate(1-) + ATP(4-) + ammonium → adenosine 5'-monophosphate(2-) + L-asparagine + hydron + diphosphate(3-) in the cytosol. asparagine synthetase (EC 6.3.1.1, 6.3.5.4), encoded by LKOMKNJG_05354 or LKOMKNJG_03875.
- L-aspartate(1-) + ATP(4-) + L-glutamine + H2O → adenosine 5'-monophosphate(2-) + L-asparagine + L-glutamate(1-) + hydron + diphosphate(3-) in the cytosol. asparagine synthase (glutamine-hydrolysing) (EC 6.3.5.4), encoded by LKOMKNJG_03875.